One carbon pool by folate in an organism or community that the file does not name
Subsystem of gapfilled_cpd00003_c0 (C-CoMP-STC/GEM-mit1002), a genome-scale metabolic model of an organism or community that the file does not name. It holds 9 reactions and 9 genes.
The model file names no subsystems; reactions are grouped by the subsystem or pathway that their identifiers have in BiGG, VMH, KEGG or MetaCyc, so a group may be only a fragment of its pathway.

- NADP + 5-Methyltetrahydrofolate <=> NADPH + H+ + 5-10-Methylenetetrahydrofolate in the cytosol. 5-methyltetrahydrofolate:NADP+ oxidoreductase (EC 1.5.1.20), encoded by 3550.
- NADP + 5-10-Methylenetetrahydrofolate <=> NADPH + 5-10-Methenyltetrahydrofolate in the cytosol. 5,10-methylenetetrahydrofolate:NADP+ oxidoreductase (EC 1.5.1.5), encoded by 2671.
- H2O + 5-10-Methenyltetrahydrofolate <=> H+ + 10-Formyltetrahydrofolate in the cytosol. 5,10-Methenyltetrahydrofolate 5-hydrolase(decyclizing) (EC 3.5.4.9), encoded by 2671.
- 2 H+ + Tetrahydrofolate + N-Formyl-GAR <=> H2O + 5-10-Methenyltetrahydrofolate + GAR in the cytosol. rxn03005 (EC 2.1.2.2), encoded by 2135.
- H2O + 5-10-Methenyltetrahydrofolate <=> H+ + 5-Formyltetrahydrofolate in the cytosol. S-Aminomethyldihydrolipoylprotein:(6S)-tetrahydrofolate aminomethyltransferase (ammonia-forming) (EC 2.1.2.10), encoded by 536 or 2612.
- ATP + 5-Formyltetrahydrofolate => ADP + Phosphate + 5-10-Methenyltetrahydrofolate in the cytosol. 5-Formyltetrahydrofolate cyclo-ligase (ADP-forming) (EC 6.3.3.2), encoded by 2888.
- NAD + 5-Methyltetrahydrofolate <=> NADH + H+ + 5-10-Methylenetetrahydrofolate in the cytosol. 5-methyltetrahydrofolate:NAD+ oxidoreductase (EC 1.5.1.20), no gene assigned.
- NADP + Tetrahydrofolate <=> NADPH + H+ + Dihydrofolate in the cytosol. 5,6,7,8-Tetrahydrofolate:NADP+ oxidoreductase (EC 1.5.1.3), encoded by 3637 or 1536 or 604.
- NADP + Dihydrofolate <=> NADPH + H+ + Folate in the cytosol. Dihydrofolate:NADP+ oxidoreductase (EC 1.5.1.3), encoded by 3637 or 1536 or 604.

Genes: 3550, 2671, 2888, 2135, 536, 2612, 3637, 1536, 604